Purine metabolism (De novo) in an organism or community that the file does not name
Subsystem of SRR9205534.asm1 (Gibbons-Lab/2021_microbiome_course_data), a genome-scale metabolic model of an organism or community that the file does not name. It holds 3 reactions and 4 genes.
The model file names no subsystems; reactions are grouped by the subsystem or pathway that their identifiers have in BiGG, VMH, KEGG or MetaCyc, so a group may be only a fragment of its pathway.

reaction | equation | compartment | EC | gene rule | PMID
PPRGL: Phosphoribosylamine---glycine ligase | ATP + Glycine + 5-Phospho-beta-D-ribosylamine <=> ADP + N1-(5-Phospho-D-ribosyl)glycinamide + H+ + Phosphate | cytosol | 6.3.4.13 | k141_14_21 | -
PRFGCL: Phosphoribosylformylglycinamidine cyclo-ligase | ATP + 2-(Formamido)-N1-(5-phospho-D-ribosyl)acetamidine => ADP + 5-amino-1-(5-phospho-D-ribosyl)imidazole + Phosphate + H+ | cytosol | 6.3.3.1 | k141_14_18 | -
AIRC1: Phosphoribosylaminoimidazole carboxylase  ATP dependent | 5-amino-1-(5-phospho-D-ribosyl)imidazole + ATP + CO2 + H2O => 5-amino-1-(5-phospho-D-ribosyl)imidazole-4-carboxylate + ADP + 2 H+ + Phosphate | cytosol | - | k141_14_13 and k141_14_14 | -

Genes: k141_14_13, k141_14_14, k141_14_21, k141_14_18